L-glutamine biosynthesis III in an organism or community that the file does not name
Subsystem of BPE_RA8 (Devlin-Moyer/macaw), a genome-scale metabolic model of an organism or community that the file does not name. It holds 4 reactions and 5 genes.

reaction | equation | compartment | EC | gene rule | PMID
phosphoenolpyruvate carboxylase | hydrogencarbonate + phosphoenolpyruvate => oxaloacetate + phosphate | system | 4.1.1.31 | BP0215 | -
citrate synthase; | acetyl-CoA + oxaloacetate + H2O => citrate + coenzyme A + H+ | system | 2.3.3.16, 2.3.3.1 | BP2358 | -
aconitase;citrate hydro-lyase (cis-aconitate-forming);aconitate hydratase;citrate dehydratase;Cytoplasmic aconitate hydratase | citrate <=> cis-aconitate + H2O | system | - | BP2014 or BP2021 or BP2369 | -
aconitate hydratase;D-threo-isocitrate hydro-lyase (cis-aconitate-forming);aconitase | cis-aconitate + H2O <=> D-threo-isocitrate | system | - | BP2014 or BP2021 | -